A KEGG organism pathway
Organism: Bradyrhizobium guangdongense (Prokaryotes > Bacteria > Alphaproteobacteria > Bradyrhizobium) (part 9 of 9)
Derived from the reference map by orthology, which does not show that the pathway is active here.

Further reactions
- 2-Dehydro-3-deoxy-L-rhamnonate <=> 2,4-Diketo-3-deoxy-L-fuconate. 2-Dehydro-3-deoxy-L-rhamnonate + NAD+ <=> 2,4-Diketo-3-deoxy-L-fuconate + NADH + H+ (R11339, EC 1.1.1.401). Catalysed by 2-dehydro-3-deoxy-L-rhamnonate dehydrogenase (NAD+): X265_23805.
- Deoxyuridine <=> dUMP. dUMP + H2O <=> Deoxyuridine + Orthophosphate (R02102, EC 3.1.3.5, 3.1.3.89). Catalysed by 5'-nucleotidase: X265_27660; 5'/3'-nucleotidase: X265_20290; 5'-nucleotidase: X265_28270.
- Deoxyuridine <=> Uracil. Deoxyuridine + Orthophosphate <=> Uracil + 2-Deoxy-D-ribose 1-phosphate (R02484, EC 2.4.2.4). Catalysed by thymidine phosphorylase: X265_25420.
- (R)-Lactaldehyde <=> Methylglyoxal. (R)-Lactaldehyde + NAD+ <=> Methylglyoxal + NADH + H+ (R02527, EC 1.1.1.79). Catalysed by glyoxylate/hydroxypyruvate reductase: X265_07355, X265_09680.
- (R)-S-Lactoylglutathione <=> Methylglyoxal. (R)-S-Lactoylglutathione <=> Glutathione + Methylglyoxal (R02530, EC 4.4.1.5). Catalysed by lactoylglutathione lyase: X265_18655.
- beta-D-Fructose 6-phosphate <=> alpha-D-Glucose 6-phosphate. alpha-D-Glucose 6-phosphate <=> beta-D-Fructose 6-phosphate (R02740, EC 5.3.1.9). Catalysed by transaldolase / glucose-6-phosphate isomerase: X265_09455.
- 2-Deoxy-D-ribose 1-phosphate <=> 2-Deoxy-D-ribose 5-phosphate (R02749, EC 5.4.2.7). Catalysed by phosphopentomutase: X265_08420.
- 2-Deoxy-D-ribose 5-phosphate <=> Deoxyribose. 2-Deoxy-D-ribose 5-phosphate + ADP <=> Deoxyribose + ATP (R02750, EC 2.7.1.15). Catalysed by ribokinase: X265_26740, X265_35785, X265_38580, X265_40305.
- 3-Oxoacyl-[acyl-carrier protein] <=> (3R)-3-Hydroxyacyl-[acyl-carrier protein]. (3R)-3-Hydroxyacyl-[acyl-carrier protein] + NADP+ <=> 3-Oxoacyl-[acyl-carrier protein] + NADPH + H+ (R02767, EC 1.1.1.100). Catalysed by 3-oxoacyl-[acyl-carrier protein] reductase: X265_04930, X265_06895, X265_06900, X265_07270, X265_09855, fabG, X265_27140, X265_32700, X265_33500, X265_37710, X265_38585, X265_39600.
- (3R)-3-Hydroxyacyl-[acyl-carrier protein] <=> trans-2,3-Dehydroacyl-[acyl-carrier protein]. (3R)-3-Hydroxyacyl-[acyl-carrier protein] <=> trans-2,3-Dehydroacyl-[acyl-carrier protein] + H2O (R10208, EC 4.2.1.59). Catalysed by 3-hydroxyacyl-[acyl-carrier protein] dehydratase / trans-2-decenoyl-[acyl-carrier protein] isomerase: X265_00290, X265_18225; 3-hydroxyacyl-[acyl-carrier-protein] dehydratase: fabZ, X265_24280.
- UDP-N-acetylmuramoyl-L-alanine <=> UDP-N-acetylmuramoyl-L-alanyl-D-glutamate. ATP + UDP-N-acetylmuramoyl-L-alanine + D-Glutamate <=> ADP + Orthophosphate + UDP-N-acetylmuramoyl-L-alanyl-D-glutamate (R02783, EC 6.3.2.9). Catalysed by UDP-N-acetylmuramoylalanine--D-glutamate ligase: X265_10185.
- UDP-N-acetylmuramoyl-L-alanyl-gamma-D-glutamyl-L-lysine <=> UDPMurNAc(oyl-L-Ala-D-gamma-Glu-L-Lys-D-Ala-D-Ala). ATP + UDP-N-acetylmuramoyl-L-alanyl-gamma-D-glutamyl-L-lysine + D-Alanyl-D-alanine <=> ADP + Orthophosphate + UDPMurNAc(oyl-L-Ala-D-gamma-Glu-L-Lys-D-Ala-D-Ala) (R04573, EC 6.3.2.10). Catalysed by UDP-N-acetylmuramoyl-tripeptide--D-alanyl-D-alanine ligase: X265_10175.
- UDPMurNAc(oyl-L-Ala-D-gamma-Glu-L-Lys-D-Ala-D-Ala) <=> MurAc(oyl-L-Ala-D-gamma-Glu-L-Lys-D-Ala-D-Ala)-diphospho-undecaprenol. UDPMurNAc(oyl-L-Ala-D-gamma-Glu-L-Lys-D-Ala-D-Ala) + di-trans,poly-cis-Undecaprenyl phosphate <=> UMP + MurAc(oyl-L-Ala-D-gamma-Glu-L-Lys-D-Ala-D-Ala)-diphospho-undecaprenol (R05629, EC 2.7.8.13). Catalysed by phospho-N-acetylmuramoyl-pentapeptide-transferase: X265_10180.
- MurAc(oyl-L-Ala-D-gamma-Glu-L-Lys-D-Ala-D-Ala)-diphospho-undecaprenol <=> Undecaprenyl-diphospho-N-acetylmuramoyl-(N-acetylglucosamine)-L-alanyl-gamma-D-glutamyl-L-lysyl-D-alanyl-D-alanine. MurAc(oyl-L-Ala-D-gamma-Glu-L-Lys-D-Ala-D-Ala)-diphospho-undecaprenol + UDP-N-acetyl-alpha-D-glucosamine <=> Undecaprenyl-diphospho-N-acetylmuramoyl-(N-acetylglucosamine)-L-alanyl-gamma-D-glutamyl-L-lysyl-D-alanyl-D-alanine + UDP (R05662, EC 2.4.1.227). Catalysed by UDP-N-acetylglucosamine--N-acetylmuramyl-(pentapeptide) pyrophosphoryl-undecaprenol N-acetylglucosamine transferase: murG.
- XTP <=> Xanthosine 5'-phosphate. XTP + H2O <=> Xanthosine 5'-phosphate + Diphosphate (R02720, EC 3.6.1.66). Catalysed by XTP/dITP diphosphohydrolase: rdgB.
- 5-Hydroxyindoleacetaldehyde <=> Serotonin. Serotonin + H2O + Oxygen <=> 5-Hydroxyindoleacetaldehyde + Ammonia + Hydrogen peroxide (R02908, EC 1.4.3.4). Catalysed by monoamine oxidase: X265_01555.
- Pantetheine <=> Pantetheine 4'-phosphate. ATP + Pantetheine <=> ADP + Pantetheine 4'-phosphate (R02971, EC 2.7.1.33). Catalysed by type I pantothenate kinase: X265_00965.
- UDP-N-acetylmuramoyl-L-alanine <=> UDP-N-acetylmuramate. ATP + UDP-N-acetylmuramate + L-Alanine <=> ADP + Orthophosphate + UDP-N-acetylmuramoyl-L-alanine (R03193, EC 6.3.2.8). Catalysed by UDP-N-acetylmuramate--alanine ligase: X265_10205.
- 4-Trimethylammoniobutanal <=> 4-Trimethylammoniobutanoate. 4-Trimethylammoniobutanal + NAD+ + H2O <=> 4-Trimethylammoniobutanoate + NADH + H+ (R03283, EC 1.2.1.3). Catalysed by aldehyde dehydrogenase (NAD+): X265_11010, X265_24445, X265_26795, X265_32265.
- 2-Carboxy-2,5-dihydro-5-oxofuran-2-acetate <=> 3-Carboxy-cis,cis-muconate (R03307, EC 5.5.1.2). Catalysed by 3-carboxy-cis,cis-muconate cycloisomerase: pcaB (X265_10025), X265_15300.
- 3-Carboxy-cis,cis-muconate <=> 3,4-Dihydroxybenzoate. 3,4-Dihydroxybenzoate + Oxygen <=> 3-Carboxy-cis,cis-muconate (R01631, EC 1.13.11.3). Catalysed by protocatechuate 3,4-dioxygenase, alpha subunit: pcaG (X265_29535), pcaG (X265_35360); protocatechuate 3,4-dioxygenase, beta subunit: pcaH (X265_29540), pcaH (X265_35365).
- (R)-3-(4-Hydroxyphenyl)lactate <=> 3-(4-Hydroxyphenyl)pyruvate. (R)-3-(4-Hydroxyphenyl)lactate + NAD+ <=> 3-(4-Hydroxyphenyl)pyruvate + NADH + H+ (R03337, EC 1.1.1.237). Catalysed by hydroxycarboxylate dehydrogenase B: X265_26365.
- (R)-3-(4-Hydroxyphenyl)lactate <=> 3-(4-Hydroxyphenyl)pyruvate. (R)-3-(4-Hydroxyphenyl)lactate + NADP+ <=> 3-(4-Hydroxyphenyl)pyruvate + NADPH + H+ (R03339, EC 1.1.1.237). Catalysed by hydroxycarboxylate dehydrogenase B: X265_26365.
- 2-Carboxy-2,5-dihydro-5-oxofuran-2-acetate <=> 2-Oxo-2,3-dihydrofuran-5-acetate. 2-Carboxy-2,5-dihydro-5-oxofuran-2-acetate <=> 2-Oxo-2,3-dihydrofuran-5-acetate + CO2 (R03470, EC 4.1.1.44). Catalysed by 4-carboxymuconolactone decarboxylase: X265_02800, X265_15290, X265_33030, X265_34935.
- 2',3'-Cyclic AMP <=> 3'-AMP. 2',3'-Cyclic AMP + H2O <=> 3'-AMP (R03537, EC 3.1.4.16). Catalysed by 2',3'-cyclic-nucleotide 2'-phosphodiesterase: X265_07080.
- 3'-AMP <=> Adenosine. 3'-AMP + H2O <=> Adenosine + Orthophosphate (R01562, EC 3.1.3.6). Catalysed by 5'/3'-nucleotidase: X265_20290.
- 2',3'-Cyclic UMP <=> 3'-UMP. 2',3'-Cyclic UMP + H2O <=> 3'-UMP (R03538, EC 3.1.4.16). Catalysed by 2',3'-cyclic-nucleotide 2'-phosphodiesterase: X265_07080.
- 3'-UMP <=> Uridine. 3'-UMP + H2O <=> Uridine + Orthophosphate (R01877, EC 3.1.3.6). Catalysed by 5'/3'-nucleotidase: X265_20290.
- Cyanate <=> Carbamate. Cyanate + H+ + HCO3- <=> CO2 + Carbamate (R03546, EC 4.2.1.104). Catalysed by cyanate lyase: cynS (X265_15000).
- Carbamate <=> Carbamoyl phosphate. ATP + Carbamate <=> ADP + Carbamoyl phosphate (R01395, EC 6.3.5.5). Catalysed by carbamoyl-phosphate synthase large subunit: X265_31200; carbamoyl-phosphate synthase small subunit: X265_31165.
- D-Allose 6-phosphate <=> D-Allulose 6-phosphate (R09030, EC 5.3.1.6). Catalysed by ribose 5-phosphate isomerase B: rpiB.
- L-Selenocysteine <=> L-Alanine + Hydrogen selenide. L-Selenocysteine + Reduced acceptor <=> Hydrogen selenide + L-Alanine + Acceptor (R03599, EC 4.4.1.16). Catalysed by cysteine desulfurase / selenocysteine lyase: X265_18205, X265_20235.
- Glutaminyl-tRNA <=> L-Glutamine. ATP + L-Glutamine + tRNA(Gln) <=> AMP + Diphosphate + Glutaminyl-tRNA (R03652, EC 6.1.1.18). Catalysed by glutaminyl-tRNA synthetase: X265_20690.
- Aminoacetone <=> Methylglyoxal. Aminoacetone + H2O + Oxygen <=> Methylglyoxal + Ammonia + Hydrogen peroxide (R02529, EC 1.4.3.4). Catalysed by monoamine oxidase: X265_01555.
- Phylloquinone <=> Phylloquinol. Phylloquinone + NADH + H+ <=> Phylloquinol + NAD+ (R03816, EC 1.6.5.2). Catalysed by NAD(P)H dehydrogenase (quinone): X265_32095.
- Glutaminyl-tRNA <=> L-Glutamyl-tRNA(Gln). Glutaminyl-tRNA + L-Glutamate + Orthophosphate + ADP <=> L-Glutamyl-tRNA(Gln) + L-Glutamine + ATP + H2O (R03905, EC 6.3.5.7). Catalysed by aspartyl-tRNA(Asn)/glutamyl-tRNA(Gln) amidotransferase subunit A: X265_15630, gatA (X265_21745), X265_24910, X265_26165, X265_33670, X265_39520; aspartyl-tRNA(Asn)/glutamyl-tRNA(Gln) amidotransferase subunit B: gatB (X265_21735); aspartyl-tRNA(Asn)/glutamyl-tRNA(Gln) amidotransferase subunit C: X265_21755.
- 2',3'-Cyclic CMP <=> 3'-CMP. 2',3'-Cyclic CMP + H2O <=> 3'-CMP (R03929, EC 3.1.4.16). Catalysed by 2',3'-cyclic-nucleotide 2'-phosphodiesterase: X265_07080.
- 3'-CMP <=> Cytidine. 3'-CMP + H2O <=> Cytidine + Orthophosphate (R02370, EC 3.1.3.6). Catalysed by 5'/3'-nucleotidase: X265_20290.
- 2-Hydroxyglutarate <=> 2-Hydroxyglutaryl-CoA. Acetyl-CoA + 2-Hydroxyglutarate <=> Acetate + 2-Hydroxyglutaryl-CoA (R04000, EC 2.8.3.12). Catalysed by glutaconate CoA-transferase, subunit A: X265_05450; glutaconate CoA-transferase, subunit B: X265_05445.
- 3-Hydroxyisovaleryl-CoA <=> 3-Methylcrotonyl-CoA. 3-Hydroxyisovaleryl-CoA <=> 3-Methylcrotonyl-CoA + H2O (R04137, EC 4.2.1.17). Catalysed by enoyl-CoA hydratase: X265_25825; 3-hydroxyacyl-CoA dehydrogenase / enoyl-CoA hydratase / 3-hydroxybutyryl-CoA epimerase: X265_28985, X265_34095.
- (2S,3S)-3-Hydroxy-2-methylbutanoyl-CoA <=> 2-Methylacetoacetyl-CoA. (2S,3S)-3-Hydroxy-2-methylbutanoyl-CoA + NAD+ <=> 2-Methylacetoacetyl-CoA + NADH + H+ (R04203, EC 1.1.1.35). Catalysed by 3-hydroxyacyl-CoA dehydrogenase / enoyl-CoA hydratase / 3-hydroxybutyryl-CoA epimerase: X265_28985, X265_34095.
- (2S,3S)-3-Hydroxy-2-methylbutanoyl-CoA <=> 2-Methylbut-2-enoyl-CoA. (2S,3S)-3-Hydroxy-2-methylbutanoyl-CoA <=> 2-Methylbut-2-enoyl-CoA + H2O (R04204, EC 4.2.1.17). Catalysed by enoyl-CoA hydratase: X265_25825; 3-hydroxyacyl-CoA dehydrogenase / enoyl-CoA hydratase / 3-hydroxybutyryl-CoA epimerase: X265_28985, X265_34095.
- 2-Methylbut-2-enoyl-CoA <=> (S)-2-Methylbutanoyl-CoA. (S)-2-Methylbutanoyl-CoA + Acceptor <=> 2-Methylbut-2-enoyl-CoA + Reduced acceptor (R03172, EC 1.3.8.7). Catalysed by acyl-CoA dehydrogenase: X265_03225, X265_03820, X265_09230, X265_22980, X265_26220, X265_26255, X265_30460, X265_30600, X265_35135, X265_35210.
- 2-Pyrone-4,6-dicarboxylate <=> (1E)-4-Oxobut-1-ene-1,2,4-tricarboxylate. 2-Pyrone-4,6-dicarboxylate + H2O <=> (1E)-4-Oxobut-1-ene-1,2,4-tricarboxylate (R04277, EC 3.1.1.57). Catalysed by 2-pyrone-4,6-dicarboxylate lactonase: X265_04980, X265_24095, X265_24100.
- 4-Carboxy-4-hydroxy-2-oxoadipate <=> (1E)-4-Oxobut-1-ene-1,2,4-tricarboxylate. 4-Carboxy-4-hydroxy-2-oxoadipate <=> (1E)-4-Oxobut-1-ene-1,2,4-tricarboxylate + H2O (R04478, EC 4.2.1.83). Catalysed by 4-oxalmesaconate hydratase: X265_37900; 4-oxalomesaconate hydratase: X265_24085.
- 3-(3-Hydroxyphenyl)propanoic acid <=> 3-(2,3-Dihydroxyphenyl)propanoate. 3-(3-Hydroxyphenyl)propanoic acid + Oxygen + NADH + H+ <=> 3-(2,3-Dihydroxyphenyl)propanoate + H2O + NAD+ (R06786, EC 1.14.13.127). Catalysed by 3-(3-hydroxy-phenyl)propionate hydroxylase: X265_02520, X265_20440, X265_22310, X265_28670.
- Phenylpropanoate <=> cis-3-(Carboxy-ethyl)-3,5-cyclo-hexadiene-1,2-diol. Phenylpropanoate + Oxygen + NADH + H+ <=> cis-3-(Carboxy-ethyl)-3,5-cyclo-hexadiene-1,2-diol + NAD+ (R06782, EC 1.14.12.19). Catalysed by 3-phenylpropionate/trans-cinnamate dioxygenase ferredoxin reductase component: X265_26745, X265_35835, X265_35850, X265_40330; 3-phenylpropionate/trans-cinnamate dioxygenase ferredoxin component: X265_06280, X265_35845, X265_40320.
- 5-Hydroxyindoleacetaldehyde <=> 5-Hydroxyindoleacetate. 5-Hydroxyindoleacetaldehyde + NAD+ + H2O <=> 5-Hydroxyindoleacetate + H+ + NADH (R04903, EC 1.2.1.3). Catalysed by aldehyde dehydrogenase (NAD+): X265_11010, X265_24445, X265_26795, X265_32265.
- 5-Hydroxykynurenamine <=> 4,6-Dihydroxyquinoline. 5-Hydroxykynurenamine + H2O + Oxygen <=> 4,6-Dihydroxyquinoline + Ammonia + Hydrogen peroxide + H2O (R04908, EC 1.4.3.4). Catalysed by monoamine oxidase: X265_01555.
- 5-Hydroxykynurenamine <=> 5-Hydroxykynurenine. 5-Hydroxykynurenamine + CO2 <=> 5-Hydroxykynurenine (R04909, EC 4.1.1.28). Catalysed by aromatic-L-amino-acid/L-tryptophan decarboxylase: X265_14455.
- L-Selenocystathionine <=> Selenohomocysteine. L-Selenocystathionine + H2O <=> Selenohomocysteine + Ammonia + Pyruvate (R04941, EC 4.4.1.13). Catalysed by cysteine-S-conjugate beta-lyase: metC.
- Selenohomocysteine <=> L-Selenomethionine. Selenohomocysteine + 5-Methyltetrahydropteroyltri-L-glutamate <=> L-Selenomethionine + Tetrahydropteroyltri-L-glutamate (R09365, EC 2.1.1.13, 2.1.1.14). Catalysed by 5-methyltetrahydrofolate--homocysteine methyltransferase: X265_06505; 5-methyltetrahydropteroyltriglutamate--homocysteine methyltransferase: X265_15595.
- L-Selenomethionine <=> Methaneselenol. L-Selenomethionine + H2O <=> Methaneselenol + Ammonia + 2-Oxobutanoate (R04770, EC 4.4.1.11). Catalysed by methionine-gamma-lyase: X265_14150.
- L-Selenomethionine <=> Selenomethionyl-tRNA(Met). ATP + L-Selenomethionine + tRNA(Met) <=> AMP + Diphosphate + Selenomethionyl-tRNA(Met) (R04773, EC 6.1.1.10). Catalysed by methionyl-tRNA synthetase: X265_19315.
- 2',3'-Cyclic GMP <=> Guanosine 3'-phosphate. 2',3'-Cyclic GMP + H2O <=> Guanosine 3'-phosphate (R05135, EC 3.1.4.16). Catalysed by 2',3'-cyclic-nucleotide 2'-phosphodiesterase: X265_07080.
- Guanosine 3'-phosphate <=> Guanosine. Guanosine 3'-phosphate + H2O <=> Guanosine + Orthophosphate (R02148, EC 3.1.3.6). Catalysed by 5'/3'-nucleotidase: X265_20290.
- Ethanol <=> Acetaldehyde. Ethanol + 2 Ferricytochrome c <=> 2 Ferrocytochrome c + Acetaldehyde + 2 H+ (R05198, EC 1.1.2.8). Catalysed by alcohol dehydrogenase (cytochrome c): X265_11155, X265_11210.
- trans-3-Chloroacrylic acid <=> trans-3-Chloroallyl aldehyde. trans-3-Chloroallyl aldehyde + H2O <=> trans-3-Chloroacrylic acid + 2 H+ (R05237, EC 1.2.1.3). Catalysed by aldehyde dehydrogenase (NAD+): X265_11010, X265_24445, X265_26795, X265_32265.
- trans-3-Chloroallyl aldehyde <=> trans-3-Chloro-2-propene-1-ol. trans-3-Chloro-2-propene-1-ol + NAD+ <=> trans-3-Chloroallyl aldehyde + NADH + H+ (R05233, EC 1.1.1.1). Catalysed by S-(hydroxymethyl)glutathione dehydrogenase / alcohol dehydrogenase: X265_11180, X265_33580; alcohol dehydrogenase, propanol-preferring: X265_12435, X265_15360, X265_17080, X265_26940.
- trans-3-Chloro-2-propene-1-ol <=> trans-1,3-Dichloropropene. trans-1,3-Dichloropropene + H2O <=> trans-3-Chloro-2-propene-1-ol + Hydrochloric acid (R05367, EC 3.8.1.5). Catalysed by haloalkane dehalogenase: X265_25760, X265_34605.
- cis-3-Chloroacrylic acid <=> cis-3-Chloroallyl aldehyde. cis-3-Chloroallyl aldehyde + H2O <=> cis-3-Chloroacrylic acid + 2 H+ (R05238, EC 1.2.1.3). Catalysed by aldehyde dehydrogenase (NAD+): X265_11010, X265_24445, X265_26795, X265_32265.
- cis-3-Chloroallyl aldehyde <=> cis-3-Chloro-2-propene-1-ol. cis-3-Chloro-2-propene-1-ol + NAD+ <=> cis-3-Chloroallyl aldehyde + NADH + H+ (R05234, EC 1.1.1.1). Catalysed by S-(hydroxymethyl)glutathione dehydrogenase / alcohol dehydrogenase: X265_11180, X265_33580; alcohol dehydrogenase, propanol-preferring: X265_12435, X265_15360, X265_17080, X265_26940.
- cis-3-Chloro-2-propene-1-ol <=> cis-1,3-Dichloropropene. cis-1,3-Dichloropropene + H2O <=> cis-3-Chloro-2-propene-1-ol + Hydrochloric acid (R05368, EC 3.8.1.5). Catalysed by haloalkane dehalogenase: X265_25760, X265_34605.
- Chloroacetic acid <=> Chloroacetaldehyde. Chloroacetaldehyde + NAD+ + H2O <=> Chloroacetic acid + NADH + H+ (R05286, EC 1.2.1.3). Catalysed by aldehyde dehydrogenase (NAD+): X265_11010, X265_24445, X265_26795, X265_32265.
- Chloroacetaldehyde <=> 2-Chloroethanol. 2-Chloroethanol + 2 Ferricytochrome c <=> Chloroacetaldehyde + 2 Ferrocytochrome c + 2 H+ (R05285, EC 1.1.2.8). Catalysed by alcohol dehydrogenase (cytochrome c): X265_11155, X265_11210.
- 2-Chloroethanol <=> 1,2-Dichloroethane. 1,2-Dichloroethane + H2O <=> 2-Chloroethanol + Hydrochloric acid (R05284, EC 3.8.1.5). Catalysed by haloalkane dehalogenase: X265_25760, X265_34605.
- Chloroacetic acid <=> Glycolate. Chloroacetic acid + H2O <=> Glycolate + Hydrochloric acid (R05287, EC 3.8.1.2, 3.8.1.3). Catalysed by 2-haloacid dehalogenase: X265_18335, X265_31635, X265_32060; haloacetate dehalogenase: X265_04105, X265_31780.
- 2-Chloromaleylacetate <=> 2-Maleylacetate. 2-Chloromaleylacetate + NADH <=> 2-Maleylacetate + NAD+ + Cl- (R05355, EC 1.3.1.32). Catalysed by maleylacetate reductase: X265_19885, X265_35070.
- cis-2-Chloro-4-carboxymethylenebut-2-en-1,4-olide <=> 2-Chloromaleylacetate. cis-2-Chloro-4-carboxymethylenebut-2-en-1,4-olide + H2O <=> 2-Chloromaleylacetate (R05511, EC 3.1.1.45). Catalysed by carboxymethylenebutenolidase: X265_09070, X265_16095, X265_27925, X265_28625, X265_31555, X265_35685.
- 4-Chlorocatechol <=> 5-Chloro-2-hydroxymuconic semialdehyde. 4-Chlorocatechol + Oxygen <=> 5-Chloro-2-hydroxymuconic semialdehyde (R05406, EC 1.13.11.2). Catalysed by catechol 2,3-dioxygenase: X265_39605; catechol 2,3-dioxygenase: X265_34940.
- Cyanuric acid <=> 1-Carboxybiuret. Cyanuric acid + H2O <=> 1-Carboxybiuret (R12332, EC 3.5.2.15). Catalysed by cyanuric acid amidohydrolase: X265_30660.
- 1-Carboxybiuret <=> Urea-1,3-dicarboxylate. 1-Carboxybiuret + H2O <=> Urea-1,3-dicarboxylate + Ammonia (R12333, EC 3.5.1.131). Catalysed by 1-carboxybiuret hydrolase: X265_34830.
- Biuret <=> Urea-1-carboxylate. Biuret + H2O <=> Urea-1-carboxylate + Ammonia (R05563, EC 3.5.1.84). Catalysed by biuret amidohydrolase: X265_11730, X265_36490.
- D-Galactarate <=> 5-Dehydro-4-deoxy-D-glucarate. D-Galactarate <=> 5-Dehydro-4-deoxy-D-glucarate + H2O (R05608, EC 4.2.1.42). Catalysed by galactarate dehydratase: garD (X265_14315); L-talarate/galactarate dehydratase: X265_38085.
- Cobalt-precorrin 3 <=> Cobalt-precorrin 4. Cobalt-precorrin 3 + S-Adenosyl-L-methionine <=> Cobalt-precorrin 4 + S-Adenosyl-L-homocysteine (R05809, EC 2.1.1.131). Catalysed by precorrin-3B C17-methyltransferase / cobalt-factor III methyltransferase: cobJ.
- L-Allothreonine <=> Glycine. L-Allothreonine <=> Glycine + Acetaldehyde (R06171, EC 4.1.2.48). Catalysed by threonine aldolase: X265_15110.
- (R,R)-Tartaric acid <=> 2-Hydroxy-3-oxosuccinate. (R,R)-Tartaric acid + NAD+ <=> 2-Hydroxy-3-oxosuccinate + NADH + H+ (R06180, EC 1.1.1.93). Catalysed by tartrate dehydrogenase/decarboxylase / D-malate dehydrogenase: X265_10340, X265_26370, X265_38100.
- 4'-Hydroxyacetophenone <=> 4-Hydroxyphenyl acetate. 4'-Hydroxyacetophenone + NADPH + H+ + Oxygen <=> 4-Hydroxyphenyl acetate + NADP+ + H2O (R06892, EC 1.14.13.84). Catalysed by 4-hydroxyacetophenone monooxygenase: X265_25110.
- 2-Fluorobenzoate <=> 2-Fluorocyclohexadiene-cis,cis-1,2-diol-1-carboxylate. 2-Fluorobenzoate + NADH + H+ + Oxygen <=> 2-Fluorocyclohexadiene-cis,cis-1,2-diol-1-carboxylate + NAD+ (R08100, EC 1.14.12.10). Catalysed by benzoate/toluate 1,2-dioxygenase subunit alpha: X265_06285; benzoate/toluate 1,2-dioxygenase subunit beta: X265_06290.
- 3-Fluorobenzoate <=> 5-Fluorocyclohexadiene-cis,cis-1,2-diol-1-carboxylate. 3-Fluorobenzoate + NADH + H+ + Oxygen <=> 5-Fluorocyclohexadiene-cis,cis-1,2-diol-1-carboxylate + NAD+ (R08109, EC 1.14.12.10). Catalysed by benzoate/toluate 1,2-dioxygenase subunit alpha: X265_06285; benzoate/toluate 1,2-dioxygenase subunit beta: X265_06290.
- 4-Fluorocatechol <=> 3-Fluoro-cis,cis-muconate. 4-Fluorocatechol + Oxygen <=> 3-Fluoro-cis,cis-muconate (R08115, EC 1.13.11.1). Catalysed by catechol 1,2-dioxygenase: X265_35370.
- 4-Fluoromuconolactone <=> 2-Maleylacetate. 4-Fluoromuconolactone + H2O <=> 2-Maleylacetate + Hydrofluoric acid (R08121, EC 3.1.1.45). Catalysed by carboxymethylenebutenolidase: X265_09070, X265_16095, X265_27925, X265_28625, X265_31555, X265_35685.
- 4-Fluorobenzoate <=> 4-Fluorocyclohexadiene-cis,cis-1,2-diol-1-carboxylate. 4-Fluorobenzoate + NADH + H+ + Oxygen <=> 4-Fluorocyclohexadiene-cis,cis-1,2-diol-1-carboxylate + NAD+ (R08110, EC 1.14.12.10). Catalysed by benzoate/toluate 1,2-dioxygenase subunit alpha: X265_06285; benzoate/toluate 1,2-dioxygenase subunit beta: X265_06290.
- Linamarin <=> Acetone cyanohydrin. Linamarin + H2O <=> Acetone cyanohydrin + beta-D-Glucose (R10040, EC 3.2.1.21). Catalysed by beta-glucosidase: X265_11490, X265_27605.
- Biotin sulfoxide <=> Biotin. Biotin sulfoxide + NADPH + H+ <=> Biotin + NADP+ + H2O (R10127, EC 1.-.-.-). Catalysed by biotin/methionine sulfoxide reductase: X265_08730.
- Furfural <=> 2-Furoate. Furfural + H2O + Oxygen <=> 2-Furoate + Hydrogen peroxide (R10212). Catalysed by 5-(hydroxymethyl)furfural/furfural oxidase: X265_02415, X265_16195.
- 2-Furoate <=> 2-Furoyl-CoA. ATP + 2-Furoate + CoA <=> AMP + Diphosphate + 2-Furoyl-CoA (R02986, EC 6.2.1.31). Catalysed by 2-furoate---CoA ligase: X265_16180.
- 2-Furoyl-CoA <=> S-(5-Hydroxy-2-furoyl)-CoA. 2-Furoyl-CoA + Acceptor + H2O <=> S-(5-Hydroxy-2-furoyl)-CoA + Reduced acceptor (R02987, EC 1.3.99.8). Catalysed by 2-furoyl-CoA dehydrogenase large subunit: X265_16165; 2-furoyl-CoA dehydrogenase FAD binding subunit: X265_16170; 2-furoyl-CoA dehydrogenase 2Fe-2S iron sulfur subunit: X265_16175.
- 2-Oxoglutaryl-CoA <=> 2-Oxoglutarate. 2-Oxoglutaryl-CoA + H2O <=> 2-Oxoglutarate + CoA (R10210). Catalysed by 2-oxoglutaroyl-CoA hydrolase: X265_16185.
- 2-Dehydro-3-deoxy-L-fuconate <=> 2,4-Diketo-3-deoxy-L-fuconate. 2-Dehydro-3-deoxy-L-fuconate + NAD+ <=> 2,4-Diketo-3-deoxy-L-fuconate + NADH + H+ (R10690, EC 1.1.1.434). Catalysed by 2-dehydro-3-deoxy-L-fuconate 4-dehydrogenase: X265_23800.
- (S)-2-Aminobutanoate <=> 2-Oxobutanoate. (S)-2-Aminobutanoate + 2-Oxoglutarate <=> 2-Oxobutanoate + L-Glutamate (R10991, EC 2.6.1.42). Catalysed by branched-chain amino acid aminotransferase: X265_02815, X265_31615.
- (S)-2-Aminobutanoate <=> gamma-L-Glutamyl-L-2-aminobutyrate. ATP + L-Glutamate + (S)-2-Aminobutanoate <=> ADP + Orthophosphate + gamma-L-Glutamyl-L-2-aminobutyrate (R10993, EC 6.3.2.2). Catalysed by glutamate---cysteine ligase: X265_34070.
- gamma-L-Glutamyl-L-2-aminobutyrate <=> Ophthalmate. ATP + gamma-L-Glutamyl-L-2-aminobutyrate + Glycine <=> ADP + Orthophosphate + Ophthalmate (R10994, EC 6.3.2.3). Catalysed by glutathione synthase: X265_00875.
- H. pylori KDO2-lipid IVA <=> Stearoyl-KDO2-lipid IVA. Octadecanoyl-[acyl-carrier protein] + H. pylori KDO2-lipid IVA <=> Stearoyl-KDO2-lipid IVA + Acyl-carrier protein (R12193, EC 2.3.1.-). Catalysed by Kdo2-lipid IVA lauroyltransferase/acyltransferase: X265_24295.
- Acyl-[acyl-carrier protein] <=> Acyl phosphate. Acyl-[acyl-carrier protein] + Orthophosphate <=> Acyl phosphate + Acyl-carrier protein (R12240, EC 2.3.1.274). Catalysed by phosphate acyltransferase: X265_21475.
- Daidzin <=> Daidzein. Daidzin + H2O <=> Daidzein + beta-D-Glucose (R13051, EC 3.2.1.21). Catalysed by beta-glucosidase: X265_11490, X265_27605.
- Acyl-[acyl-carrier protein] + Malonyl-[acyl-carrier protein] <=> 3-Oxoacyl-[acyl-carrier protein] + CO2 + Acyl-carrier protein (R02768, EC 2.3.1.179, 2.3.1.41). Catalysed by 3-oxoacyl-[acyl-carrier-protein] synthase I: X265_00285; 3-oxoacyl-[acyl-carrier-protein] synthase II: fabF, X265_24285, X265_24290.
- 1,3,4,6-Tetrachloro-1,4-cyclohexadiene + H2O <=> 2,4,5-Trichloro-2,5-cyclohexadiene-1-ol + Hydrochloric acid (R05369, EC 3.8.1.5). Catalysed by haloalkane dehalogenase: X265_25760, X265_34605.
- 2,4,5-Trichloro-2,5-cyclohexadiene-1-ol + H2O <=> 2,5-Dichloro-2,5-cyclohexadiene-1,4-diol + Hydrochloric acid (R05370, EC 3.8.1.5). Catalysed by haloalkane dehalogenase: X265_25760, X265_34605.

Other genes on the map
- ccoN (X265_27055): cytochrome-c oxidase, cbb3-type subunit I [K00404; EC 7.1.1.9]
- ccoO (X265_27050): cytochrome-c oxidase, cbb3-type subunit II [K00405]
- X265_08485: cytochrome c [K00406]
- ccoP (X265_27040): cytochrome-c oxidase, cbb3-type subunit III [K00406]
- X265_27045: cbb3-type cytochrome c oxidase subunit 3 [K00407]
- X265_28630: cytochrome C [K00410]
- petA (X265_28635): ubiquinol-cytochrome c reductase iron-sulfur subunit [K00411; EC 7.1.1.8]
- X265_07430: acyl-CoA desaturase [K00507; EC 1.14.19.1]
- X265_17850: acyl-CoA desaturase [K00507; EC 1.14.19.1]
- X265_33950: F0F1 ATP synthase subunit A [K02108]
- X265_33960: F0F1 ATP synthase subunit B' [K02109]
- X265_33965: ATP F0F1 synthase subunit B [K02109]
- X265_33955: F0F1 ATP synthase subunit C [K02110]
- X265_02060: F0F1 ATP synthase subunit alpha [K02111; EC 7.1.2.2, 7.2.2.1]
- atpD (X265_02070): F0F1 ATP synthase subunit beta [K02112; EC 7.1.2.2, 7.2.2.1]
- X265_02055: F0F1 ATP synthase subunit delta [K02113]
- atpC (X265_02075): ATP synthase F1 subunit epsilon [K02114]
- X265_02065: F0F1 ATP synthase subunit gamma [K02115]
- X265_34020: cytochrome c oxidase assembly protein [K02258]
- ctaD (X265_08520): cytochrome c oxidase subunit I [K02274, K15408; EC 7.1.1.9, 7.1.1.9]
- ctaD (X265_16530): cytochrome c oxidase subunit I [K02274; EC 7.1.1.9]
- X265_19095: cytochrome C oxidase subunit I [K02274; EC 7.1.1.9]
- ctaD (X265_34035): cytochrome c oxidase subunit I [K02274; EC 7.1.1.9]
- coxB (X265_08525): cytochrome c oxidase subunit II [K02275; EC 7.1.1.9]
- coxB (X265_16535): cytochrome c oxidase subunit II [K02275; EC 7.1.1.9]
- X265_19100: cytochrome C oxidase subunit II [K02275; EC 7.1.1.9]
- coxB (X265_34040): cytochrome c oxidase subunit II [K02275; EC 7.1.1.9]
- X265_08515: cytochrome C oxidase subunit III [K02276; EC 7.1.1.9]
- X265_16525: cytochrome c oxidase subunit 3 family protein [K02276; EC 7.1.1.9]
- X265_34015: cytochrome c oxidase subunit 3 [K02276; EC 7.1.1.9]
- X265_16520: oxidase [K02277; EC 7.1.1.9]
- cyoC (X265_03155): cytochrome o ubiquinol oxidase subunit III [K02299]
- X265_27270: cytochrome o ubiquinol oxidase subunit III [K02299]
- cyoD (X265_03150): cytochrome o ubiquinol oxidase subunit IV [K02300]
- cyoD (X265_27265): cytochrome o ubiquinol oxidase subunit IV [K02300]
- X265_24675: ribose ABC transporter [K02431; EC 5.1.3.29]
- waaF (X265_14045): lipopolysaccharide heptosyltransferase II [K02843; EC 2.4.99.24]
- X265_14060: ligase [K02847; EC 2.4.99.26]
- X265_18085: ligase [K02847; EC 2.4.99.26]
- X265_10165: penicillin-binding protein 2 [K03587; EC 3.4.16.4]
- X265_35250: monofunctional biosynthetic peptidoglycan transglycosylase [K03814; EC 2.4.99.28]
- X265_29230: aromatic ring-hydroxylating dioxygenase subunit alpha [K03862; EC 1.14.13.82]
- X265_29220: oxidoreductase [K03863]
- X265_23265: NAD(P)/FAD-dependent oxidoreductase [K03885; EC 1.6.5.9]
- X265_23420: NAD(P)/FAD-dependent oxidoreductase [K03885; EC 1.6.5.9]
- X265_34775: NAD(P)/FAD-dependent oxidoreductase [K03885; EC 1.6.5.9]
- X265_18060: penicillin-binding protein [K05366; EC 2.4.99.28, 3.4.16.4]
- X265_25475: penicillin-binding protein [K05366; EC 2.4.99.28, 3.4.16.4]
- X265_35425: penicillin-binding protein [K05366; EC 2.4.99.28, 3.4.16.4]
- pbpC (X265_18915): penicillin-binding protein 1C [K05367; EC 2.4.99.28]
- X265_19330: D-alanyl-D-alanine carboxypeptidase [K07258; EC 3.4.16.4]
- X265_03175: cytochrome c family protein [K08738]
- X265_06530: cytochrome c family protein [K08738]
- X265_08480: cytochrome C [K08738]
- X265_29240: cytochrome c family protein [K08738]
- X265_32010: cytochrome c family protein [K08738]
- X265_08490: quinoprotein dehydrogenase-associated putative ABC transporter substrate-binding protein [K16254]
- X265_36775: hypothetical protein [K19200]
- X265_32340: sterol-binding protein [K24843]

This pathway is Metabolic pathways - Bradyrhizobium guangdongense.
KEGG pathway bgq01100

Modules complete in this genome
- Valine/isoleucine biosynthesis, pyruvate => valine / 2-oxobutanoate => isoleucine (M00019)
- Serine biosynthesis, glycerate-3P => serine (M00020)
- Cysteine biosynthesis, serine => cysteine (M00021)
- Shikimate pathway, phosphoenolpyruvate + erythrose-4P => chorismate (M00022)
- Tryptophan biosynthesis, chorismate => tryptophan (M00023)
- Tetrahydrofolate biosynthesis, GTP => THF (M00126)
- Histidine biosynthesis, PRPP => histidine (M00026)
- Ornithine biosynthesis, glutamate => ornithine (M00028)
- De novo purine biosynthesis, PRPP + glutamine => IMP (M00048)
- Adenine ribonucleotide biosynthesis, IMP => ADP,ATP (M00049)
- Guanine ribonucleotide biosynthesis, IMP => GDP,GTP (M00050)
- Pyrimidine ribonucleotide biosynthesis, UMP => UDP/UTP,CDP/CTP (M00052)
- Cytochrome c oxidase, cbb3-type (M00156)
- Polyamine biosynthesis, arginine => ornithine => putrescine (M00134)
- beta-Oxidation, acyl-CoA synthesis (M00086)
- ADP-LDmanHep biosynthesis, sedoheptulose-7P => ADP-LDmanHep (M00064)
- Tyrosine degradation, tyrosine => homogentisate (M00044)
- NADH:quinone oxidoreductase, prokaryotes (M00144)
- Succinate dehydrogenase, prokaryotes (M00149)
- Citrate cycle, first carbon oxidation, oxaloacetate => 2-oxoglutarate (M00010)
- Citrate cycle, second carbon oxidation, 2-oxoglutarate => oxaloacetate (M00011)
- Glyoxylate cycle (M00012)
- Glycolysis, core module involving three-carbon compounds (M00002)
- Gluconeogenesis, oxaloacetate => fructose-6P (M00003)
- Pentose phosphate pathway (Pentose phosphate cycle) (M00004)
- PRPP biosynthesis, ribose-5P => PRPP (M00005)
- Pentose phosphate pathway, oxidative phase, glucose-6P => ribulose-5P (M00006)
- Glycolysis (Embden-Meyerhof pathway), glucose => pyruvate (M00001)
- NAD biosynthesis, aspartate => quinolinate => NAD (M00115)
- Glutathione biosynthesis, glutamate => glutathione (M00118)
- Pentose phosphate pathway, non-oxidative phase, fructose-6P => ribose-5P (M00007)
- Citrate cycle (TCA cycle, Krebs cycle) (M00009)
- Proline biosynthesis, glutamate => proline (M00015)
- Lysine biosynthesis, succinyl-DAP pathway, aspartate => lysine (M00016)
- Threonine biosynthesis, aspartate => homoserine => threonine (M00018)
- Coenzyme A biosynthesis, pantothenate => CoA (M00120)
- Cobalamin biosynthesis, cobyrinate a,c-diamide => cobalamin (M00122)
- Propanoyl-CoA metabolism, propanoyl-CoA => succinyl-CoA (M00741)
- Assimilatory sulfate reduction, sulfate => H2S (M00176)
- Denitrification, nitrate => nitrogen (M00529)
- Cytochrome bc1 complex respiratory unit (M00151)
- Cytochrome c oxidase, prokaryotes (M00155)
- UDP-Glc biosynthesis, Glc => UDP-Glc (M00549)
- Galactonate degradation, De Ley-Doudoroff pathway, galactonate => glycerate-3P (M00552)
- Glycine cleavage system (M00621)
- Cytochrome o ubiquinol oxidase (M00417)
- Assimilatory nitrate reduction, nitrate => ammonia (M00531)
- Sulfur oxidation, SOX system, thiosulfate => sulfate (M00595)
- Trehalose biosynthesis, D-glucose-1P => trehalose (M00565)
- Isoleucine biosynthesis, threonine => 2-oxobutanoate => isoleucine (M00570)
- F-type ATPase, prokaryotes and chloroplasts (M00157)
- Phosphate acetyltransferase-acetate kinase pathway, acetyl-CoA => acetate (M00579)
- Leucine biosynthesis, 2-oxoisovalerate => 2-oxoisocaproate (M00432)
- Fatty acid biosynthesis, initiation (M00082)
- Fatty acid biosynthesis, elongation (M00083)
- CAM (Crassulacean acid metabolism), dark (M00168)
- Pyruvate oxidation, pyruvate => acetyl-CoA (M00307)
- beta-Oxidation (M00087)
- Phosphatidylcholine (PC) biosynthesis, PE => PC (M00091)
- Phosphatidylethanolamine (PE) biosynthesis, PA => PS => PE (M00093)
- Reductive pentose phosphate cycle (Calvin cycle) (M00165)
- CAM (Crassulacean acid metabolism), light (M00169)
- Nitrogen fixation, nitrogen => ammonia (M00175)
- Arginine biosynthesis, ornithine => arginine (M00844)
- dTDP-L-Rha biosynthesis, Glc-1P => dTDP-L-Rha (M00793)
- Glycogen biosynthesis, glucose-1P => glycogen/starch (M00854)
- Lipoic acid biosynthesis, plants and bacteria, octanoyl-ACP => dihydrolipoyl-E2/H (M00881)
- Molybdenum cofactor biosynthesis, GTP => molybdenum cofactor (M00880)
- Proline degradation, proline => glutamate (M00970)
- Cobalamin biosynthesis, aerobic, uroporphyrinogen III => precorrin 2 => cobyrinate a,c-diamide (M00925)
- UDP-GlcNAc biosynthesis, prokaryotes, Fru-6P => UDP-GlcNAc (M00909)
- Adenine ribonucleotide degradation, AMP => Urate (M00958)
- UDP-MurNAc biosynthesis, Fru-6P => UDP-MurNAc (M00995)
- GDP-L-Fuc biosynthesis, GDP-Man => GDP-L-Fuc (M01016)
- PreQ1 biosynthesis, GTP => 7-Aminomethyl-7-deazaguanine (M00988)
- UDP-GlcA/GalA biosynthesis, UDP-Glc => UDP-GlcA => UDP-GalA (M00999)
- GDP-D-Rha4N biosynthesis, Fru-6P => GDP-D-Rha4N (M01006)
- GDP-Man biosynthesis, Fru-6P => GDP-Man (M01000)
